Organism: Rattus norvegicus
Category: Metabolic

Description:
A triglyceride (TG, triacylglycerol, TAG, or triacylglyceride) is an ester derived from glycerol and three fatty acids. Triglycerides are the main constituents of body fat in humans and other animals, as well as vegetable fat. They are also present in the blood to enable the bidirectional transference of adipose fat and blood glucose from the liver, and are a major component of human skin oils (Wikipedia). De novo biosynthesis of triglycerides is also known as the phosphatidic acid pathway, and it is mainly associated with the liver and adipose tissue. All membrane-localized enzymes are coloured dark green in the image. First, dihydroxyacetone phosphate (or glycerone phosphate) from glycolysis is used by the cytosolic enzyme glycerol-3-phosphate dehydrogenase [NAD(+)] to synthesize sn-glycerol 3-phosphate. Second, the mitochondrial outer membrane enzyme glycerol-3-phosphate acyltransferase esterifies an acyl-group to the sn-1 position of sn-glycerol 3-phosphate to form 1-acyl-sn-glycerol 3-phosphate (lysophosphatidic acid or LPA). The next three steps are localized to the endoplasmic reticulum membrane. The enzyme 1-acyl-sn-glycerol-3-phosphate acyltransferase converts LPA into phosphatidic acid (1,2-diacyl-sn-glycerol 3-phosphate) by esterifying an acyl-group to the sn-2 position of the glycerol backbone. Next, magnesium-dependent phosphatidate phosphatase catalyzes the conversion of phosphatidic acid into diacylglycerol. Last, the enzyme diacylglycerol O-acyltransferase synthesizes triacylglycerol from diacylglycerol and a fatty acyl-CoA.

Reactions and transport:
1. NADH + Dihydroxyacetone phosphate + Hydrogen Ion => NAD + Glycerol 3-phosphate; catalyst: Glycerol-3-phosphate dehydrogenase [NAD(+)], cytoplasmic (Gpd1l)
2. Stearoyl-CoA + Glycerol 3-phosphate => Coenzyme A + LPA(18:0/0:0); catalyst: Glycerol-3-phosphate acyltransferase 2, mitochondrial (Gpat2)
3. Transport: LPA(18:0/0:0) [Mitochondrial Outer Membrane] => LPA(18:0/0:0) [Endoplasmic Reticulum Membrane]
4. Linoleoyl-CoA + LPA(18:0/0:0) => Coenzyme A + PA(18:0/18:2(9Z,12Z)); catalyst: 1-acylglycerol-3-phosphate O-acyltransferase 1
5. Water + PA(18:0/18:2(9Z,12Z)) => DG(18:0/18:2(9Z,12Z)/0:0) + Phosphate; catalyst: Lipin 2
6. DG(18:0/18:2(9Z,12Z)/0:0) + Nervonoyl-CoA => Coenzyme A + TG(18:0/18:2(9Z,12Z)/24:1(15Z)); catalyst: Diacylglycerol O-acyltransferase (Dgat1)

Linked pathways:
Glycolysis via Dihydroxyacetone phosphate

Proteins:
Glycerol-3-phosphate dehydrogenase [NAD(+)] (Gpd1l, D3ZAP9); Glycerol-3-phosphate acyltransferase 2, mitochondrial (Gpat2, D3ZI76); 1-acylglycerol-3-phosphate O-acyltransferase 1; Lipin 2; Diacylglycerol O-acyltransferase 1 (Dgat1, Q9ERM3)

Metabolites:
Coenzyme A; DG(18:0/18:2(9Z,12Z)/0:0); Dihydroxyacetone phosphate; Glycerol 3-phosphate; Hydrogen Ion; LPA(18:0/0:0); Linoleoyl-CoA; NAD; NADH; Nervonoyl-CoA; PA(18:0/18:2(9Z,12Z)); Phosphate; Stearoyl-CoA; TG(18:0/18:2(9Z,12Z)/24:1(15Z)); Water

Pathway: De Novo Triacylglycerol Biosynthesis TG(18:0/18:2(9Z,12Z)/24:1(15Z)) (SMP0089904, PW090924)